SRR9220446.asm1 (Gibbons-Lab/2021_microbiome_course_data): Fatty Acid Degradation
Organism: an organism or community that the file does not name
7 reactions and 10 genes.
The model file names no subsystems; reactions are grouped by the subsystem or pathway that their identifiers have in BiGG, VMH, KEGG or MetaCyc, so a group may be only a fragment of its pathway.

1. Acyl-CoA dehydrogenase (butanoyl-CoA), EC 1.3.1.44, 1.3.1.9, 1.3.99.2
   Crotonoyl-CoA + H+ + NADH → Butanoyl-CoA + NAD+  (cytosol)
   Genes: k141_104_215
   KEGG R01171; MetaNetX MNXR95305

2. Acyl-CoA dehydrogenase (hexanoyl-CoA), EC 1.3.1.44
   H+ + Trans-Hex-2-enoyl-CoA + NADH ⇌ Hexanoyl-CoA (n-C6:0CoA) + NAD+  (cytosol)
   Genes: k141_104_215 or k141_85_6
   MetaNetX MNXR95308

3. Acyl-CoA dehydrogenase (octanoyl-CoA), EC 1.3.99.3
   NAD+ + Octanoyl-CoA (n-C8:0CoA) ⇌ H+ + NADH + Trans-Oct-2-enoyl-CoA  (cytosol)
   Genes: k141_104_215 or k141_85_6
   MetaNetX MNXR95310

4. Fatty acid  CoA ligase  tetradecanoate
   ATP + CoA + Tetradecanoate (n-C14:0) → AMP + Diphosphate + Tetradecanoyl-CoA (n-C14:0CoA)  (cytosol)
   Genes: k141_113_109 or k141_34_232 or k141_34_245 or k141_51_167 or k141_51_268
   MetaNetX MNXR99145

5. Acyl-CoA dehydrogenase (tetradecanoyl-CoA), EC 1.3.99.3
   NAD+ + Tetradecanoyl-CoA (n-C14:0CoA) ⇌ H+ + NADH + Trans-Tetradec-2-enoyl-CoA  (cytosol)
   Genes: k141_104_215 or k141_85_6
   MetaNetX MNXR95315

6. 3 hydroxyacyl CoA dehydratase  3 hydroxybutanoyl CoA
   (S)-3-Hydroxybutanoyl-CoA ⇌ (R)-3-Hydroxybutyryl-CoA  (cytosol)
   Genes: k141_113_90 or k141_61_5

7. R hydroxy acyl CoA thioesterase  C40
   (R)-3-Hydroxybutyryl-CoA + H2O → (R)-3-Hydroxybutanoate + CoA + H+  (cytosol)
   Genes: k141_119_94

Genes: k141_104_215, k141_85_6, k141_113_109, k141_34_232, k141_34_245, k141_51_167, k141_51_268, k141_113_90, k141_61_5, k141_119_94